1290427.3 (emmamglass/PATHGENN): genome-scale metabolic model of Rickettsia prowazekii str. NMRC Madrid E
File 1290427.3.sbml in the GitHub repository emmamglass/PATHGENN.

The model has 528 reactions, 668 metabolites and 273 genes. Metabolites by compartment: cytosol 639, extracellular 29.
The model file names no subsystems; reactions are grouped by the subsystem or pathway that their identifiers have in BiGG, VMH, KEGG or MetaCyc, so a group may be only a fragment of its pathway.

Subsystems (reactions, genes):
- Exchange and demand reactions: 62, 0
- Fatty acid biosynthesis: 38, 6
- Reactions with no subsystem: 35, 46
- Purine metabolism: 31, 26
- Transport: 24, 0
- Pyrimidine metabolism: 23, 20
- Metabolism of xenobiotics by cytochrome P450: 19, 1
- Ubiquinone and other terpenoid-quinone biosynthesis: 16, 11
- Porphyrin and chlorophyll metabolism: 16, 14
- Fatty acid elongation: 13, 3
- Valine, leucine and isoleucine degradation: 13, 5
- Citrate cycle (TCA cycle): 12, 15
- Glycine, serine and threonine metabolism: 11, 12
- Lipopolysaccharide biosynthesis: 10, 11
- Phenylalanine metabolism: 10, 7
- Glycerophospholipid metabolism: 9, 7
- Alanine, aspartate and glutamate metabolism: 9, 8
- Folate biosynthesis: 8, 4
- Cysteine and methionine metabolism: 7, 6
- Lysine biosynthesis: 7, 10
- Peptidoglycan biosynthesis: 6, 8
- Terpenoid backbone biosynthesis: 6, 5
- Glycolysis / Gluconeogenesis: 6, 8
- Phenylalanine, tyrosine and tryptophan biosynthesis: 5, 3
- Amino sugar and nucleotide sugar metabolism: 5, 5
- Biotin metabolism: 5, 4
- One carbon pool by folate: 5, 6
- Nitrogen metabolism: 5, 4
- Nicotinate and nicotinamide metabolism: 5, 6
- Glyoxylate and dicarboxylate metabolism: 4, 6
- Selenocompound metabolism: 4, 10
- Fructose and mannose metabolism: 4, 4
- Vitamin B6 metabolism: 4, 3
- Fatty Acid Degradation: 4, 2
- Pyruvate metabolism: 3, 4
- Thiamine metabolism: 3, 2
- Pentose phosphate pathway: 3, 3
- Arginine and proline metabolism: 3, 4
- Aminobenzoate degradation: 3, 4
- Starch and sucrose metabolism: 3, 2
- Biosynthesis of unsaturated fatty acids: 3, 2
- Limonene and pinene degradation: 3, 2
- Monoterpenoid biosynthesis: 3, 1
- Glutathione metabolism: 3, 2
- Phenylpropanoid biosynthesis: 3, 2
- D-Alanine metabolism: 2, 3
- Chloroalkane and chloroalkene degradation: 2, 2
- D-Glutamine and D-glutamate metabolism: 2, 2
- Riboflavin metabolism: 2, 1
- Pantothenate and CoA biosynthesis: 2, 2
- Aminoacyl-tRNA biosynthesis: 2, 3
- Tryptophan metabolism: 2, 3
- Benzoate degradation: 2, 2
- Geraniol degradation: 2, 1
- Streptomycin biosynthesis: 2, 2
- Propanoate metabolism: 2, 2
- Taurine and hypotaurine metabolism: 2, 2
- Methane metabolism: 2, 2
- Cyanoamino acid metabolism: 2, 1
- Inositol phosphate metabolism: 2, 1
- Ether lipid metabolism: 1, 1
- pyruvate fermentation to acetate and lactate I: 1, 6
- C5-Branched dibasic acid metabolism: 1, 2
- Sphingolipid metabolism: 1, 1
- Steroid hormone biosynthesis: 1, 1
- Drug metabolism - cytochrome P450: 1, 1
- Galactose metabolism: 1, 1
- superpathway of cytosolic glycolysis (plants), pyruvate dehydrogenase and TCA cycle: 1, 4
- molybdenum cofactor biosynthesis: 1, 2
- superpathway of (Kdo)2-lipid A biosynthesis: 1, 1
- N-Glycan biosynthesis: 1, 1
- Styrene degradation: 1, 2
- Tyrosine metabolism: 1, 1
- Kdo transfer to lipid IVA III (Chlamydia): 1, 2
- gallate degradation II: 1, 1
- beta-Alanine metabolism: 1, 1
- enterobacterial common antigen biosynthesis: 1, 1
- Lipoic acid metabolism: 1, 2
- Synthesis and degradation of ketone bodies: 1, 1
- Sulfur metabolism: 1, 1
- Butirosin and neomycin biosynthesis: 1, 1
- cyanate degradation: 1, 1
- C4 photosynthetic carbon assimilation cycle, NAD-ME type: 1, 0
- iron reduction and absorption: 1, 0

Biomass reaction Biomass Reaction: 0.4 Protein biosynthesis + 0.15 RNA transcription + 0.05 DNA replication + 0.05 Lipid + 0.2 Cofactor Pool + 20 H2O + 20 ATP => Biomass + 20 ADP + 20 Phosphate